One subsystem of ecModel_batch (SysBioChalmers/EnzymeConstrained_humanModels), a genome-scale metabolic model of Homo sapiens: 117 reactions and 39 genes.

- H2O + triphosphate => H+ + Pi + PPi in the cytosol. HMR_5363 (EC 3.6.1.25), no gene assigned.
- H2O + triphosphate => H+ + Pi + PPi in the mitochondria. HMR_8617, no gene assigned.
- CO2 + H2O => pmet_HMR_3955 in the cytosol. (arm), encoded by CA2 or CA9 or NAE1 or CA5B.
- 6.6138e-11 prot_P00918 [extracellular] + pmet_HMR_3955 [cytosol] => H+ [cytosol] + HCO3- [cytosol]. (No1), encoded by CA2.
- 6.6138e-11 prot_Q16790 [extracellular] + pmet_HMR_3955 [cytosol] => H+ [cytosol] + HCO3- [cytosol]. (No2), encoded by CA9.
- 6.6138e-11 prot_Q13564 [extracellular] + pmet_HMR_3955 [cytosol] => H+ [cytosol] + HCO3- [cytosol]. (No3), encoded by NAE1.
- 6.6138e-11 prot_Q9Y2D0 [extracellular] + pmet_HMR_3955 [cytosol] => H+ [cytosol] + HCO3- [cytosol]. (No4), encoded by CA5B.
- 2 H2O2 => pmet_HMR_3984 in the peroxisome. (arm), encoded by CAT or ABTB2.
- 2.5602e-09 prot_P04040 [extracellular] + pmet_HMR_3984 [peroxisome] => 2 H2O [peroxisome] + O2 [peroxisome]. (No1), encoded by CAT.
- pmet_HMR_3984 [peroxisome] + 2.5602e-09 prot_Q8N961 [extracellular] => 2 H2O [peroxisome] + O2 [peroxisome]. (No2), encoded by ABTB2.
- H2O2 + methanol => pmet_HMR_4201 in the cytosol. (arm), encoded by PRDX6 or CAT or PXDN.
- 2.9026e-07 prot_P30041 [extracellular] + pmet_HMR_4201 [cytosol] => formaldehyde [cytosol] + 2 H2O [cytosol]. (No1), encoded by PRDX6.
- 1.2801e-09 prot_P04040 [extracellular] + pmet_HMR_4201 [cytosol] => formaldehyde [cytosol] + 2 H2O [cytosol]. (No2), encoded by CAT.
- 4.5314e-05 prot_Q92626 [extracellular] + pmet_HMR_4201 [cytosol] => formaldehyde [cytosol] + 2 H2O [cytosol]. (No3), encoded by PXDN.
- methanol + NAD+ => pmet_HMR_4202 in the cytosol. (arm), encoded by ADHFE1 or ADH6 or PTGR3 or ADH5.
- 0.0064977 prot_Q8IWW8 [extracellular] + pmet_HMR_4202 [cytosol] => formaldehyde [cytosol] + H+ [cytosol] + NADH [cytosol]. (No1), encoded by ADHFE1.
- 0.00038742 prot_P28332 [extracellular] + pmet_HMR_4202 [cytosol] => formaldehyde [cytosol] + H+ [cytosol] + NADH [cytosol]. (No2), encoded by ADH6.
- 0.00057249 prot_Q8N4Q0 [extracellular] + pmet_HMR_4202 [cytosol] => formaldehyde [cytosol] + H+ [cytosol] + NADH [cytosol]. (No3), encoded by PTGR3.
- 1.5288e-07 prot_P11766 [extracellular] + pmet_HMR_4202 [cytosol] => formaldehyde [cytosol] + H+ [cytosol] + NADH [cytosol]. (No4), encoded by ADH5.
- CO2 + H2O => pmet_HMR_5406 in the cytosol. (arm), encoded by CA2 or CA9 or NAE1 or CA5B.
- 6.6138e-11 prot_P00918 [extracellular] + pmet_HMR_5406 [cytosol] => carbonate [cytosol]. (No1), encoded by CA2.
- carbonate => pmet_HMR_5406_REV in the cytosol. (reversible) (arm), encoded by CA2 or CA9 or NAE1 or CA5B.
- 6.6138e-11 prot_P00918 [extracellular] + pmet_HMR_5406_REV [cytosol] => CO2 [cytosol] + H2O [cytosol]. (reversible) (No1), encoded by CA2.
- 6.6138e-11 prot_Q16790 [extracellular] + pmet_HMR_5406_REV [cytosol] => CO2 [cytosol] + H2O [cytosol]. (reversible) (No2), encoded by CA9.
- 6.6138e-11 prot_Q13564 [extracellular] + pmet_HMR_5406_REV [cytosol] => CO2 [cytosol] + H2O [cytosol]. (reversible) (No3), encoded by NAE1.
- 6.6138e-11 prot_Q9Y2D0 [extracellular] + pmet_HMR_5406_REV [cytosol] => CO2 [cytosol] + H2O [cytosol]. (reversible) (No4), encoded by CA5B.
- 6.6138e-11 prot_Q16790 [extracellular] + pmet_HMR_5406 [cytosol] => carbonate [cytosol]. (No2), encoded by CA9.
- 6.6138e-11 prot_Q13564 [extracellular] + pmet_HMR_5406 [cytosol] => carbonate [cytosol]. (No3), encoded by NAE1.
- 6.6138e-11 prot_Q9Y2D0 [extracellular] + pmet_HMR_5406 [cytosol] => carbonate [cytosol]. (No4), encoded by CA5B.
- H2O + PPi => pmet_HMR_7794 in the nucleus. (arm), encoded by LHPP or PPA2 or PRUNE1 or PPA1.
- 4.9759e-06 prot_Q9H008 [extracellular] + pmet_HMR_7794 [nucleus] => H+ [nucleus] + 2 Pi [nucleus]. (No1), encoded by LHPP.
- 4.9759e-06 prot_Q9H2U2 [extracellular] + pmet_HMR_7794 [nucleus] => H+ [nucleus] + 2 Pi [nucleus]. (No2), encoded by PPA2.
- 4.9759e-06 prot_Q86TP1 [extracellular] + pmet_HMR_7794 [nucleus] => H+ [nucleus] + 2 Pi [nucleus]. (No3), encoded by PRUNE1.
- 4.9759e-06 prot_Q15181 [extracellular] + pmet_HMR_7794 [nucleus] => H+ [nucleus] + 2 Pi [nucleus]. (No4), encoded by PPA1.
- CO2 [mitochondria] + H2O [mitochondria] + 6.6138e-11 prot_Q9Y2D0 [extracellular] => carbonate [mitochondria]. (No1), encoded by CA5B.
- carbonate [mitochondria] + 6.6138e-11 prot_Q9Y2D0 [extracellular] => CO2 [mitochondria] + H2O [mitochondria]. (reversible) (No1), encoded by CA5B.
- H2O2 [lysosome] + methanol [lysosome] + 2.9026e-07 prot_P30041 [extracellular] => formaldehyde [lysosome] + 2 H2O [lysosome]. (No1), encoded by PRDX6.
- H+ [cytosol] + NADPH [cytosol] + ubiquinone [cytosol] + 8.3417e-06 prot_Q16881 [extracellular] => NADP+ [cytosol] + ubiquinol [cytosol]. Thioredoxin (Ubiquinone 10) Reductase (NADPH) (No1), encoded by TXNRD1.
- H+ [cytosol] + NADH [cytosol] + ubiquinone [cytosol] + 0.0013889 prot_Q16881 [extracellular] => NAD+ [cytosol] + ubiquinol [cytosol]. Thioredoxin (Ubiquinone 10) Reductase (NADH) (No1), encoded by TXNRD1.
- cholesterol [endoplasmic reticulum] + (2E)-hexadecenoyl-CoA [endoplasmic reticulum] + 2.69e-08 prot_P35610 [extracellular] => cholesterol-ester-palmn [endoplasmic reticulum] + CoA [endoplasmic reticulum]. Sterol O-Acyltransferase (No1), encoded by SOAT1.
- sn-glycerol-3-phosphate [cytosol] + (2E)-hexadecenoyl-CoA [cytosol] + 0.0030259 prot_Q86UL3 [extracellular] => 1-acylglycerol-3P-palmn [cytosol] + CoA [cytosol]. Glycerol-3-Phosphate 1-O-Acyltransferase (No1), encoded by GPAT4.
- H2O + GM1 + 1.9069e-06 prot_P16278 => galactose + GM2 in the extracellular. D-Galactosyl-N-Acetyl-D-Galactosaminyl- (N-Acetylneuraminyl)-D- Galactosyl-D-Glucosylceramide Galactohydrolase (No1), encoded by GLB1.
- butyryl-CoA + ubiquinone => pmet_r1446 in the mitochondria. Acyl-CoA Oxidase (arm), encoded by ACOX3 or ACOX1.
- 0.0012346 prot_O15254 [extracellular] + pmet_r1446 [mitochondria] => crotonyl-CoA [mitochondria] + ubiquinol [mitochondria]. Acyl-CoA Oxidase (No1), encoded by ACOX3.
- 0.0012346 prot_Q15067 [extracellular] + pmet_r1446 [mitochondria] => crotonyl-CoA [mitochondria] + ubiquinol [mitochondria]. Acyl-CoA Oxidase (No2), encoded by ACOX1.
- PAPS [cytosol] + P-Cresol [cytosol] + 0.0022401 prot_P50225 [extracellular] => PAP [cytosol] + P-Cresol Sulfate [cytosol]. P-Cresol Sulfate Formation from P-Cresol (No1), encoded by SULT1A1.
- 5-S-glutathionyl-L-dopa [extracellular] => 5-S-glutathionyl-L-dopa [boundary]. Exchange of 5-S-Glutathionyl-L-Dopa, no gene assigned.
- 5-S-glutathionyl-L-dopa [boundary] => 5-S-glutathionyl-L-dopa [extracellular]. Exchange of 5-S-Glutathionyl-L-Dopa (reversible), no gene assigned.
- 5-S-Cysteinylglycine Dopa [extracellular] => 5-S-Cysteinylglycine Dopa [boundary]. Exchange of 5-S-Cysteinylglycine Dopa, no gene assigned.
- 5-S-Cysteinylglycine Dopa [boundary] => 5-S-Cysteinylglycine Dopa [extracellular]. Exchange of 5-S-Cysteinylglycine Dopa (reversible), no gene assigned.
- Galactosyl Glucosyl Ceramide [extracellular] => Galactosyl Glucosyl Ceramide [boundary]. Exchange of Galactosyl Glucosyl Ceramide, no gene assigned.
- Galactosyl Glucosyl Ceramide [boundary] => Galactosyl Glucosyl Ceramide [extracellular]. Exchange of Galactosyl Glucosyl Ceramide (reversible), no gene assigned.
- GA1 [extracellular] => GA1 [boundary]. Exchange of Gibberellin A1, no gene assigned.
- GA1 [boundary] => GA1 [extracellular]. Exchange of Gibberellin A1 (reversible), no gene assigned.
- Ganglioside Gm1 [extracellular] => Ganglioside Gm1 [boundary]. Exchange of Ganglioside Gm1, no gene assigned.
- Ganglioside Gm1 [boundary] => Ganglioside Gm1 [extracellular]. Exchange of Ganglioside Gm1 (reversible), no gene assigned.
- N-Acetyl-Beta-D-Galactosaminyl-(1->4)-[Alpha-N-Acetylneuraminosyl-(2->3)]-Beta-D-Galactosyl-Beta-D-Glucosyl-(1<->1)-Ceramide Anion [extracellular] => N-Acetyl-Beta-D-Galactosaminyl-(1->4)-[Alpha-N-Acetylneuraminosyl-(2->3)]-Beta-D-Galactosyl-Beta-D-Glucosyl-(1<->1)-Ceramide Anion [boundary]. Exchange of N-Acetyl-Beta-D-Galactosaminyl-(1->4)-[Alpha-N-Acetylneuraminosyl-(2->3)]-Beta-D-Galactosyl-Beta-D-Glucosyl-(1<->1)-Ceramide Anion, no gene assigned.
- N-Acetyl-Beta-D-Galactosaminyl-(1->4)-[Alpha-N-Acetylneuraminosyl-(2->3)]-Beta-D-Galactosyl-Beta-D-Glucosyl-(1<->1)-Ceramide Anion [boundary] => N-Acetyl-Beta-D-Galactosaminyl-(1->4)-[Alpha-N-Acetylneuraminosyl-(2->3)]-Beta-D-Galactosyl-Beta-D-Glucosyl-(1<->1)-Ceramide Anion [extracellular]. Exchange of N-Acetyl-Beta-D-Galactosaminyl-(1->4)-[Alpha-N-Acetylneuraminosyl-(2->3)]-Beta-D-Galactosyl-Beta-D-Glucosyl-(1<->1)-Ceramide Anion (reversible), no gene assigned.
- GM1b [extracellular] => GM1b [boundary]. Exchange of Gm1B, no gene assigned.
- GM1b [boundary] => GM1b [extracellular]. Exchange of Gm1B (reversible), no gene assigned.
- GD1b [extracellular] => GD1b [boundary]. Exchange of Gd1B, no gene assigned.
- GD1b [boundary] => GD1b [extracellular]. Exchange of Gd1B (reversible), no gene assigned.
- GT1b [extracellular] => GT1b [boundary]. Exchange of Gt1B, no gene assigned.
- GT1b [boundary] => GT1b [extracellular]. Exchange of Gt1B (reversible), no gene assigned.
- 2 ferricytochrome B5 + NADH => pmet_r0023 in the cytosol. NADH:Ferricytochrome-B5 Oxidoreductase (arm), encoded by CYB5R3 or CYB5R1.
- 9.2593e-07 prot_P00387 [extracellular] + pmet_r0023 [cytosol] => 2 ferrocytochrome B5 [cytosol] + H+ [cytosol] + NAD+ [cytosol]. NADH:Ferricytochrome-B5 Oxidoreductase (No1), encoded by CYB5R3.
- 2 ferrocytochrome B5 + 2 H+ + O2 + palmitoyl-CoA => pmet_r0510 in the cytosol. Steroyl Coenzyme A, Hydrogen-Donor:Oxygen Oxidoreductase Polyunsaturated Fatty Acid Biosynthesis (arm), encoded by SCD or SCD5.
- 0.00079365 prot_O00767 [extracellular] + pmet_r0510 [cytosol] => 2 ferricytochrome B5 [cytosol] + 2 H2O [cytosol] + palmitoleoyl-CoA [cytosol]. Steroyl Coenzyme A, Hydrogen-Donor:Oxygen Oxidoreductase Polyunsaturated Fatty Acid Biosynthesis (No1), encoded by SCD.
- 0.00079365 prot_Q86SK9 [extracellular] + pmet_r0510 [cytosol] => 2 ferricytochrome B5 [cytosol] + 2 H2O [cytosol] + palmitoleoyl-CoA [cytosol]. Steroyl Coenzyme A, Hydrogen-Donor:Oxygen Oxidoreductase Polyunsaturated Fatty Acid Biosynthesis (No2), encoded by SCD5.
- 2 ferrocytochrome B5 + 2 H+ + O2 + stearoyl-CoA => pmet_r0511 in the cytosol. Steroyl Coenzyme A, Hydrogen-Donor:Oxygen Oxidoreductase Polyunsaturated Fatty Acid Biosynthesis (arm), encoded by SCD or SCD5.
- 0.00079365 prot_O00767 [extracellular] + pmet_r0511 [cytosol] => 2 ferricytochrome B5 [cytosol] + 2 H2O [cytosol] + oleoyl-CoA [cytosol]. Steroyl Coenzyme A, Hydrogen-Donor:Oxygen Oxidoreductase Polyunsaturated Fatty Acid Biosynthesis (No1), encoded by SCD.
- 0.00079365 prot_Q86SK9 [extracellular] + pmet_r0511 [cytosol] => 2 ferricytochrome B5 [cytosol] + 2 H2O [cytosol] + oleoyl-CoA [cytosol]. Steroyl Coenzyme A, Hydrogen-Donor:Oxygen Oxidoreductase Polyunsaturated Fatty Acid Biosynthesis (No2), encoded by SCD5.
- 9.2593e-07 prot_Q9UHQ9 [extracellular] + pmet_r0023 [cytosol] => 2 ferrocytochrome B5 [cytosol] + H+ [cytosol] + NAD+ [cytosol]. NADH:Ferricytochrome-B5 Oxidoreductase (No2), encoded by CYB5R1.
- 3 H2O + 6-[(1S,2R)-1,2-dihydroxy-3-triphosphooxypropyl]-7,8-dihydropterin + 2.8607e-07 prot_P05186 => dihydroneopterin + 2 H+ + 3 Pi in the extracellular. 2-Amino-4-Hydroxy-6- (Erythro-1, 2, 3-Trihydroxypropyl) Dihydropteridine Triphosphate Phosphohydrolase (Alkaline Optimum) (No1), encoded by ALPL.
- dihydroneopterin + 2 H+ + 3 Pi + 2.8607e-07 prot_P05186 => 3 H2O + 6-[(1S,2R)-1,2-dihydroxy-3-triphosphooxypropyl]-7,8-dihydropterin in the extracellular. 2-Amino-4-Hydroxy-6- (Erythro-1, 2, 3-Trihydroxypropyl) Dihydropteridine Triphosphate Phosphohydrolase (Alkaline Optimum) (reversible) (No1), encoded by ALPL.
- H2O + NAD+ + 3,4-dihydroxymandelaldehyde => pmet_r0752 in the mitochondria. 3, 4-Dihydroxymandelaldehyde:NAD+ Oxidoreductase Tyrosine Metabolism (arm), encoded by ALDH3B1 or ALDH1A3.
- 6.132e-06 prot_P43353 [extracellular] + pmet_r0752 [mitochondria] => 2 H+ [mitochondria] + NADH [mitochondria] + 3,4-dihydroxymandelate [mitochondria]. 3, 4-Dihydroxymandelaldehyde:NAD+ Oxidoreductase Tyrosine Metabolism (No1), encoded by ALDH3B1.
- 2 H+ + NADH + 3,4-dihydroxymandelate => pmet_r0752_REV in the mitochondria. 3, 4-Dihydroxymandelaldehyde:NAD+ Oxidoreductase Tyrosine Metabolism (reversible) (arm), encoded by ALDH3B1 or ALDH1A3.
- 5.2411e-06 prot_P43353 [extracellular] + pmet_r0752_REV [mitochondria] => H2O [mitochondria] + NAD+ [mitochondria] + 3,4-dihydroxymandelaldehyde [mitochondria]. 3, 4-Dihydroxymandelaldehyde:NAD+ Oxidoreductase Tyrosine Metabolism (reversible) (No1), encoded by ALDH3B1.
- H2O + NADP+ + 3,4-dihydroxymandelaldehyde => pmet_r0753 in the mitochondria. 3, 4-Dihydroxymandelaldehyde:NADP+ Oxidoreductase Tyrosine Metabolism (arm), encoded by ALDH3B1 or ALDH1A3.
- 7.1592e-06 prot_P43353 [extracellular] + pmet_r0753 [mitochondria] => 2 H+ [mitochondria] + NADPH [mitochondria] + 3,4-dihydroxymandelate [mitochondria]. 3, 4-Dihydroxymandelaldehyde:NADP+ Oxidoreductase Tyrosine Metabolism (No1), encoded by ALDH3B1.
- 7.1592e-06 prot_P47895 [extracellular] + pmet_r0753 [mitochondria] => 2 H+ [mitochondria] + NADPH [mitochondria] + 3,4-dihydroxymandelate [mitochondria]. 3, 4-Dihydroxymandelaldehyde:NADP+ Oxidoreductase Tyrosine Metabolism (No2), encoded by ALDH1A3.
- 5.2411e-06 prot_P47895 [extracellular] + pmet_r0752_REV [mitochondria] => H2O [mitochondria] + NAD+ [mitochondria] + 3,4-dihydroxymandelaldehyde [mitochondria]. 3, 4-Dihydroxymandelaldehyde:NAD+ Oxidoreductase Tyrosine Metabolism (reversible) (No2), encoded by ALDH1A3.
- 6.132e-06 prot_P47895 [extracellular] + pmet_r0752 [mitochondria] => 2 H+ [mitochondria] + NADH [mitochondria] + 3,4-dihydroxymandelate [mitochondria]. 3, 4-Dihydroxymandelaldehyde:NAD+ Oxidoreductase Tyrosine Metabolism (No2), encoded by ALDH1A3.
- H2O + NAD+ + 3-methoxy-4-hydroxyphenylacetaldehyde => pmet_r0754 in the mitochondria. 3-Methoxy-4-Hydroxyphenylacetaldehyde:NAD+ Oxidoreductase Tyrosine Metabolism (arm), encoded by ALDH3B1 or ALDH1A3.
- 6.132e-06 prot_P43353 [extracellular] + pmet_r0754 [mitochondria] => 2 H+ [mitochondria] + NADH [mitochondria] + homovanillate [mitochondria]. 3-Methoxy-4-Hydroxyphenylacetaldehyde:NAD+ Oxidoreductase Tyrosine Metabolism (No1), encoded by ALDH3B1.
- 2 H+ + NADH + homovanillate => pmet_r0754_REV in the mitochondria. 3-Methoxy-4-Hydroxyphenylacetaldehyde:NAD+ Oxidoreductase Tyrosine Metabolism (reversible) (arm), encoded by ALDH3B1 or ALDH1A3.
- 5.2411e-06 prot_P43353 [extracellular] + pmet_r0754_REV [mitochondria] => H2O [mitochondria] + NAD+ [mitochondria] + 3-methoxy-4-hydroxyphenylacetaldehyde [mitochondria]. 3-Methoxy-4-Hydroxyphenylacetaldehyde:NAD+ Oxidoreductase Tyrosine Metabolism (reversible) (No1), encoded by ALDH3B1.
- H2O + NADP+ + 3-methoxy-4-hydroxyphenylacetaldehyde => pmet_r0755 in the mitochondria. 3-Methoxy-4-Hydroxyphenylacetaldehyde:NADP+ Oxidoreductase Tyrosine Metabolism (arm), encoded by ALDH3B1 or ALDH1A3.
- 7.1592e-06 prot_P43353 [extracellular] + pmet_r0755 [mitochondria] => 2 H+ [mitochondria] + NADPH [mitochondria] + homovanillate [mitochondria]. 3-Methoxy-4-Hydroxyphenylacetaldehyde:NADP+ Oxidoreductase Tyrosine Metabolism (No1), encoded by ALDH3B1.
- 7.1592e-06 prot_P47895 [extracellular] + pmet_r0755 [mitochondria] => 2 H+ [mitochondria] + NADPH [mitochondria] + homovanillate [mitochondria]. 3-Methoxy-4-Hydroxyphenylacetaldehyde:NADP+ Oxidoreductase Tyrosine Metabolism (No2), encoded by ALDH1A3.
- 5.2411e-06 prot_P47895 [extracellular] + pmet_r0754_REV [mitochondria] => H2O [mitochondria] + NAD+ [mitochondria] + 3-methoxy-4-hydroxyphenylacetaldehyde [mitochondria]. 3-Methoxy-4-Hydroxyphenylacetaldehyde:NAD+ Oxidoreductase Tyrosine Metabolism (reversible) (No2), encoded by ALDH1A3.
- 6.132e-06 prot_P47895 [extracellular] + pmet_r0754 [mitochondria] => 2 H+ [mitochondria] + NADH [mitochondria] + homovanillate [mitochondria]. 3-Methoxy-4-Hydroxyphenylacetaldehyde:NAD+ Oxidoreductase Tyrosine Metabolism (No2), encoded by ALDH1A3.
- H2O + NAD+ + 3-methoxy-4-hydroxyphenylglycolaldehyde => pmet_r0756 in the mitochondria. 3-Methoxy-4-Hydroxyphenylglycolaldehyde:NAD+ Oxidoreductase Tyrosine Metabolism (arm), encoded by ALDH3B1 or ALDH1A3.
- 6.132e-06 prot_P43353 [extracellular] + pmet_r0756 [mitochondria] => 2 H+ [mitochondria] + NADH [mitochondria] + vanillylmandelate [mitochondria]. 3-Methoxy-4-Hydroxyphenylglycolaldehyde:NAD+ Oxidoreductase Tyrosine Metabolism (No1), encoded by ALDH3B1.
- 2 H+ + NADH + vanillylmandelate => pmet_r0756_REV in the mitochondria. 3-Methoxy-4-Hydroxyphenylglycolaldehyde:NAD+ Oxidoreductase Tyrosine Metabolism (reversible) (arm), encoded by ALDH3B1 or ALDH1A3.
- 5.2411e-06 prot_P43353 [extracellular] + pmet_r0756_REV [mitochondria] => H2O [mitochondria] + NAD+ [mitochondria] + 3-methoxy-4-hydroxyphenylglycolaldehyde [mitochondria]. 3-Methoxy-4-Hydroxyphenylglycolaldehyde:NAD+ Oxidoreductase Tyrosine Metabolism (reversible) (No1), encoded by ALDH3B1.
- H2O + NADP+ + 3-methoxy-4-hydroxyphenylglycolaldehyde => pmet_r0757 in the mitochondria. 3-Methoxy-4-Hydroxyphenylglycolaldehyde:NADP+ Oxidoreductase Tyrosine Metabolism (arm), encoded by ALDH3B1 or ALDH1A3.
- 7.1592e-06 prot_P43353 [extracellular] + pmet_r0757 [mitochondria] => 2 H+ [mitochondria] + NADPH [mitochondria] + vanillylmandelate [mitochondria]. 3-Methoxy-4-Hydroxyphenylglycolaldehyde:NADP+ Oxidoreductase Tyrosine Metabolism (No1), encoded by ALDH3B1.
- 7.1592e-06 prot_P47895 [extracellular] + pmet_r0757 [mitochondria] => 2 H+ [mitochondria] + NADPH [mitochondria] + vanillylmandelate [mitochondria]. 3-Methoxy-4-Hydroxyphenylglycolaldehyde:NADP+ Oxidoreductase Tyrosine Metabolism (No2), encoded by ALDH1A3.
- 5.2411e-06 prot_P47895 [extracellular] + pmet_r0756_REV [mitochondria] => H2O [mitochondria] + NAD+ [mitochondria] + 3-methoxy-4-hydroxyphenylglycolaldehyde [mitochondria]. 3-Methoxy-4-Hydroxyphenylglycolaldehyde:NAD+ Oxidoreductase Tyrosine Metabolism (reversible) (No2), encoded by ALDH1A3.
- 6.132e-06 prot_P47895 [extracellular] + pmet_r0756 [mitochondria] => 2 H+ [mitochondria] + NADH [mitochondria] + vanillylmandelate [mitochondria]. 3-Methoxy-4-Hydroxyphenylglycolaldehyde:NAD+ Oxidoreductase Tyrosine Metabolism (No2), encoded by ALDH1A3.
- 4 H+ + uroporphyrinogen I + 0.00087627 prot_P06132 => 4 CO2 + coproporphyrinogen I in the extracellular. Uroporphyrinogen I Carboxy-Lyase (No1), encoded by UROD.
- 4 CO2 + coproporphyrinogen I + 0.00087627 prot_P06132 => 4 H+ + uroporphyrinogen I in the extracellular. Uroporphyrinogen I Carboxy-Lyase (reversible) (No1), encoded by UROD.
- 3 H+ [endoplasmic reticulum] + NADP+ [endoplasmic reticulum] + 3-keto-4-methylzymosterol [endoplasmic reticulum] + 4.7893e-05 prot_P56937 [extracellular] => NADPH [endoplasmic reticulum] + 4alpha-methylzymosterol [endoplasmic reticulum]. Hydroxysteroid (17-Beta) Dehydrogenase 7 (No1), encoded by HSD17B7.
- NADPH [endoplasmic reticulum] + 4alpha-methylzymosterol [endoplasmic reticulum] + 0.00038052 prot_P56937 [extracellular] => 3 H+ [endoplasmic reticulum] + NADP+ [endoplasmic reticulum] + 3-keto-4-methylzymosterol [endoplasmic reticulum]. Hydroxysteroid (17-Beta) Dehydrogenase 7 (reversible) (No1), encoded by HSD17B7.
- dADP + H2O + mitooxidized thioredoxin => pmet_r1431 in the mitochondria. 2-Deoxyuridine 5-Diphosphate:Oxidized-Thioredoxin 2-Oxidoreductase (arm), encoded by (TXN2 or TXN) and RRM2B and RRM1 and RRM2.
- 0.00095785 prot_Q99757 [extracellular] + pmet_r1431 [mitochondria] => ADP [mitochondria] + thioredoxin [mitochondria]. 2-Deoxyuridine 5-Diphosphate:Oxidized-Thioredoxin 2-Oxidoreductase (No1), encoded by TXN2.
- NADP+ + thioredoxin => pmet_r1433 in the mitochondria. NADPH:Oxidized-Thioredoxin Oxidoreductase (arm), encoded by TXNRD2 or TXNRD1.
- 5.9647e-06 prot_Q9NNW7 [extracellular] + pmet_r1433 [mitochondria] => H+ [mitochondria] + mitooxidized thioredoxin [mitochondria] + NADPH [mitochondria]. NADPH:Oxidized-Thioredoxin Oxidoreductase (No1), encoded by TXNRD2.
- dGDP + H2O + mitooxidized thioredoxin => pmet_r1432 in the mitochondria. 2-Deoxyuridine 5-Diphosphate:Oxidized-Thioredoxin 2-Oxidoreductase (arm), encoded by (TXN2 or TXN) and RRM2B and RRM1 and RRM2.
- 0.00095785 prot_Q99757 [extracellular] + pmet_r1432 [mitochondria] => GDP [mitochondria] + thioredoxin [mitochondria]. 2-Deoxyuridine 5-Diphosphate:Oxidized-Thioredoxin 2-Oxidoreductase (No1), encoded by TXN2.
- 0.00095785 prot_P10599 [extracellular] + 0.00095785 prot_P23921 [extracellular] + 0.00095785 prot_P31350 [extracellular] + 0.00095785 prot_Q7LG56 [extracellular] + pmet_r1432 [mitochondria] => GDP [mitochondria] + thioredoxin [mitochondria]. 2-Deoxyuridine 5-Diphosphate:Oxidized-Thioredoxin 2-Oxidoreductase (No2), encoded by TXN and RRM2B and RRM1 and RRM2.
- 5.9647e-06 prot_Q16881 [extracellular] + pmet_r1433 [mitochondria] => H+ [mitochondria] + mitooxidized thioredoxin [mitochondria] + NADPH [mitochondria]. NADPH:Oxidized-Thioredoxin Oxidoreductase (No2), encoded by TXNRD1.
- 0.00095785 prot_P10599 [extracellular] + 0.00095785 prot_P23921 [extracellular] + 0.00095785 prot_P31350 [extracellular] + 0.00095785 prot_Q7LG56 [extracellular] + pmet_r1431 [mitochondria] => ADP [mitochondria] + thioredoxin [mitochondria]. 2-Deoxyuridine 5-Diphosphate:Oxidized-Thioredoxin 2-Oxidoreductase (No2), encoded by TXN and RRM2B and RRM1 and RRM2.
- H2O + 2,3-cyclic-UMP + 8.3333e-08 prot_P09543 => H+ + 3-UMP in the extracellular. 2',3'-Cyclic-Nucleotide 3'-Phosphodiesterase (No1), encoded by CNP.
- H+ + 3-UMP + 8.3333e-08 prot_P09543 => H2O + 2,3-cyclic-UMP in the extracellular. 2',3'-Cyclic-Nucleotide 3'-Phosphodiesterase (reversible) (No1), encoded by CNP.

Subsystem: Miscellaneous